One subsystem of AGORA2 Streptococcus mutans 1SM1, a genome-scale metabolic model of Streptococcus mutans 1SM1, version 2.01: 11 reactions and 5 genes.

1. UDP-apiose:apigenin 7-O-beta-D-glucoside 2-O-beta-D-apiofuranosyltransferase
   Apigenin 7-O-beta-D-glucoside + UDP-apiose <-> Apigenin 7-O-[beta-D-apiosyl-(1->2)-beta-D-glucoside] + H+ + UDP  (cytosol)
   Genes: SMU21_RS00290

2. Digalacturonate hydrolase
   Digalacturonate + H2O <-> 2 D-Galacturonate  (cytosol)
   Genes: SMU21_RS08445

3. Inulin degradation by beta-2->1-fructanase
   29 H2O + Chicory inulin -> 29 D-Fructose + D-glucose  (cytosol)

4. Beta-2-1 fructan degradation, extracellular, EC 3.2.1.65
   2 H2O + Kestose (2 fru, 1 glc inulin-type fructo-oligosaccharide) -> 2 D-Fructose + D-glucose  (extracellular space)

5. Beta-2-1 fructan degradation, extracellular, EC 3.2.1.65
   4 H2O + Kestopentaose (4 fru, 1 glc inulin-type fructo-oligosaccharide) -> 4 D-Fructose + D-glucose  (extracellular space)

6. Beta-2-1 fructan degradation, extracellular, EC 3.2.1.65
   3 H2O + Kestotetraose (3 fru, 1 glc inulin-type fructo-oligosaccharide) -> 3 D-Fructose + D-glucose  (extracellular space)

7. a-galactosidase (stachyose), EC 3.2.1.22
   H2O + Stachyose <-> D-Galactose + Raffinose  (cytosol)
   Genes: WP_002271498.1 or SMU21_RS08415

8. Raffinose galactohydrolase, EC 3.2.1.22
   H2O + Raffinose -> D-Galactose + Sucrose  (cytosol)
   Genes: SMU21_RS08415 or WP_002271498.1

9. sucrose hydrolyzing enzyme, EC 3.2.1.26
   H2O + Sucrose -> D-Fructose + D-glucose  (cytosol)

10. raffinose hydrolyzing enzyme, EC 3.2.1.26
   H2O + Raffinose -> D-Fructose + Melibiose  (cytosol)
   Genes: SMU21_RS09280

11. a-galactosidase (melibiose), EC 3.2.1.22
   H2O + Melibiose -> D-Galactose + D-glucose  (cytosol)
   Genes: WP_002271498.1 or SMU21_RS08415

Subsystem: Plant polysaccharide degradation